Transport in Neisseria gonorrhoeae FA 1090
Subsystem of 242231.10 (emmamglass/PATHGENN), a genome-scale metabolic model of Neisseria gonorrhoeae FA 1090. It holds 40 reactions.
The model file names no subsystems; reactions are grouped by the subsystem or pathway that their identifiers have in BiGG, VMH, KEGG or MetaCyc, so a group may be only a fragment of its pathway.

1. nitrite Reductase (Menaquinole-8, periplasm)
   H+ [extracellular] + Nitrite [extracellular] + 3 Menaquinol 8 [extracellular] -> 3 Menaquinone 8 [cytosol] + 2 H2O [cytosol] + NH3 [cytosol]

2. Trithionate Reductase
   Trithionate [extracellular] + Menaquinol 8 [extracellular] <-> Sulfite [cytosol] + H2S2O3 [cytosol] + Menaquinone 8 [cytosol]

3. ATP phosphohydrolase (polar-amino-acid-importing), EC 3.6.3.21
   H2O [extracellular] + L-Tyrosine [extracellular] + ATP [cytosol] -> ADP [cytosol] + Phosphate [cytosol] + H+ [cytosol] + L-Tyrosine [cytosol]

4. calcium efflux  via ABC system, EC 3.6.3.-, 3.6.3.8, 7.2.2.h
   Ca2+ [extracellular] + H2O [extracellular] + ATP [cytosol] <-> Ca2+ [cytosol] + ADP [cytosol] + Phosphate [cytosol] + H+ [cytosol]

5. Light_rxn_2
   3 Phosphate [extracellular] + 3 ADP [cytosol] + 14 H+ [extracellular] <-> 3 H2O [cytosol] + 3 ATP [cytosol] + 11 H+ [cytosol]

6. Cotransport of L-methionine and H+
   2 L-Methionine [extracellular] + 2 H+ [extracellular] <-> 2 L-Methionine [cytosol] + 2 H+ [cytosol]

7. Phosphate-Transporting Atpase, EC 3.6.3.27, 3.A.1.7.-, 7.3.2.1
   H2O [extracellular] + Phosphate [extracellular] + ATP [cytosol] -> ADP [cytosol] + 2 Phosphate [cytosol] + H+ [cytosol]

8. Abc-Type Manganese Permease Complex, EC 3.6.3.35, 3.A.1.15.-, 7.2.2.c
   Mn2+ [extracellular] + H2O [extracellular] + ATP [cytosol] <-> Mn2+ [cytosol] + ADP [cytosol] + Phosphate [cytosol] + H+ [cytosol]

9. Chloride/Proton Antiport
   2 Cl- [extracellular] + H+ [extracellular] <-> H+ [cytosol] + 2 Cl- [cytosol]

10. Oxaloacetate Decarboxylase (na pump)
   Oxaloacetate [extracellular] + 2 Na+ [extracellular] + H+ [extracellular] <-> CO2 [cytosol] + Pyruvate [cytosol] + 2 Na+ [cytosol]

11. Vitamin B6 Transport (Plasma Membrane)
   Pyridoxol [extracellular] <-> Pyridoxol [cytosol]

12. Cotransport of L-phenylalanine and H+
   2 L-Phenylalanine [extracellular] + 2 H+ [extracellular] <-> 2 L-Phenylalanine [cytosol] + 2 H+ [cytosol]

13. JM_Cre_733
   Oxaloacetate [extracellular] + H+ [extracellular] + Citrate [extracellular] <-> Oxaloacetate [cytosol] + H+ [cytosol] + Citrate [cytosol]

14. Nonpolar-Amino-Acid-Transporting Atpase, EC 3.6.3.22
   L-Proline [extracellular] + H2O [extracellular] + ATP [cytosol] -> ADP [cytosol] + Phosphate [cytosol] + H+ [cytosol] + L-Proline [cytosol]

15. Nonpolar-Amino-Acid-Transporting Atpase, EC 3.6.3.22
   H2O [extracellular] + ATP [cytosol] + L-Tryptophan [extracellular] -> ADP [cytosol] + Phosphate [cytosol] + L-Tryptophan [cytosol] + H+ [cytosol]

16. Nonpolar-Amino-Acid-Transporting Atpase, EC 3.6.3.22
   L-Valine [extracellular] + H2O [extracellular] + ATP [cytosol] -> ADP [cytosol] + Phosphate [cytosol] + H+ [cytosol] + L-Valine [cytosol]

17. Nicotinamide Transport
   Nicotinamide [extracellular] <-> Nicotinamide [cytosol]

18. Light_rxn_1
   2 NADPH [cytosol] + O2 [cytosol] + 14 H+ [cytosol] -> 2 H2O [extracellular] + 2 NADP [cytosol] + 12 H+ [extracellular]

19. Cotransport of L-cysteine and H+
   2 H+ [extracellular] + 2 L-Cysteine [extracellular] <-> 2 H+ [cytosol] + 2 L-Cysteine [cytosol]

20. Cotransport of L-histidine and H+
   2 H+ [extracellular] + 2 L-Histidine [extracellular] <-> 2 H+ [cytosol] + 2 L-Histidine [cytosol]

21. Biotin ABC transporter
   BIOT [extracellular] + H2O [extracellular] + ATP [cytosol] -> ADP [cytosol] + Phosphate [cytosol] + H+ [cytosol] + BIOT [cytosol]

22. Mg2+-Importing Atpase, EC 3.6.3.2, 7.2.2.m
   H2O [extracellular] + ATP [cytosol] + Mg [extracellular] -> ADP [cytosol] + Phosphate [cytosol] + H+ [cytosol] + Mg [cytosol]

23. Pantothenate transport via diffusion (extracellular to periplasm)
   PAN [extracellular] <-> PAN [cytosol]

24. Thiamine Transport Via Abc System, EC 7.6.2.p
   Thiamin [extracellular] + H2O [extracellular] + ATP [cytosol] -> ADP [cytosol] + Phosphate [cytosol] + H+ [cytosol] + Thiamin [cytosol]

25. Folate Transport (Plasma Membrane)
   Folate [extracellular] <-> Folate [cytosol]

26. Rxnbwi-115367.Ce
   Co2+ [extracellular] + H2O [extracellular] + ATP [cytosol] <-> ADP [cytosol] + Phosphate [cytosol] + H+ [cytosol] + Co2+ [cytosol]

27. Cotransport of L-leucine and H+
   2 H+ [extracellular] + 2 L-Leucine [extracellular] <-> 2 H+ [cytosol] + 2 L-Leucine [cytosol]

28. Riboflavin permease
   Riboflavin [extracellular] <-> Riboflavin [cytosol]

29. Nitrite Transport In Via Proton Symport, Reversible
   Nitrite [extracellular] + H+ [extracellular] <-> H+ [cytosol] + Nitrite [cytosol]

30. Fructose transport via PEP:Pyr PTS (f6p generating) (periplasm)
   Phosphoenolpyruvate [cytosol] + D-Fructose [extracellular] -> Pyruvate [cytosol] + D-fructose-6-phosphate [cytosol]

31. L-Lysine Transport Out Via Proton Antiport Reversible
   L-Lysine [extracellular] + H+ [extracellular] <-> L-Lysine [cytosol] + H+ [cytosol]

32. Cotransport of L-alanine and H+
   2 L-Alanine [extracellular] + 2 H+ [extracellular] <-> 2 L-Alanine [cytosol] + 2 H+ [cytosol]

33. Cotransport of L-serine and H+
   2 L-Serine [extracellular] + 2 H+ [extracellular] <-> 2 L-Serine [cytosol] + 2 H+ [cytosol]

34. aspartate-glutamate peroxisomal shuttle
   L-Glutamate [extracellular] + L-Aspartate [extracellular] <-> L-Glutamate [cytosol] + L-Aspartate [cytosol]

35. Trans-Rxnbwi-115637.Ce.Maizeexp.Thr_Thr
   H+ [extracellular] + L-Threonine [extracellular] <-> H+ [cytosol] + L-Threonine [cytosol]

36. Trans-Rxnbwi-115362.Ce.Maizeexp.Asn_Asn
   L-Asparagine [extracellular] <-> L-Asparagine [cytosol]

37. sodium independent glutamine/arginine exchange
   L-Arginine [extracellular] + L-Glutamine [extracellular] <-> L-Arginine [cytosol] + L-Glutamine [cytosol]

38. Cotransport of L-glycine and H+
   2 Glycine [extracellular] + 2 H+ [extracellular] <-> 2 Glycine [cytosol] + 2 H+ [cytosol]

39. Trans-Rxnbwi-115637.Ce.Maizeexp.Ile_Ile
   H+ [extracellular] + L-Isoleucine [extracellular] <-> H+ [cytosol] + L-Isoleucine [cytosol]

40. D-glucose transport via PEP:Pyr PTS (periplasm)
   D-Glucose [extracellular] + Phosphoenolpyruvate [cytosol] -> Pyruvate [cytosol] + D-glucose-6-phosphate [cytosol]